One subsystem of Model Exported from COBRA Toolbox (emilpaulitz/PCM), a genome-scale metabolic model of an organism or community that the file does not name: 12 reactions and 6 genes.

- O2, oxygen + Pyridoxine phosphate => Pyridoxal phosphate + Hydrogen peroxide in the chloroplast. pyridoxine 5'-phosphate:oxygen oxidoreductase, encoded by ATShahdara_5G48960. Imported from aragem model, gpr from Uniprot
- H2O, water + O2, oxygen + H+, proton + Pyridoxamine phosphate => Pyridoxal phosphate + Hydrogen peroxide + Ammonia in the chloroplast. pyridoxamine-5'-phosphate:oxygen oxidoreductase (deaminating), encoded by ATShahdara_5G48960. Imported from aragem model, gpr from Uniprot
- NADP+ + Pyridoxine => NADPH + H+, proton + Pyridoxal in the chloroplast. pyridoxine:NADP+ 4-oxidoreductase, encoded by ATShahdara_5G52420. Imported from aragem model, gpr from Uniprot
- NADPH + H+, proton + Pyridoxal => NADP+ + Pyridoxine in the chloroplast. pyridoxine:NADP+ 4-oxidoreductase (reversible), encoded by ATShahdara_5G52420. Imported from aragem model, gpr from Uniprot
- alpha-Ketoglutarate, 2-Oxoglutarate + H+, proton + O-Phospho-4-hydroxy-L-threonine => Glutamate + 2-Oxo-3-hydroxy-4-phosphobutanoate in the chloroplast. O-Phospho-4-hydroxy-L-threonine:2-oxoglutarate aminotransferase, encoded by ATShahdara_2G17210.
- Glutamate + 2-Oxo-3-hydroxy-4-phosphobutanoate => alpha-Ketoglutarate, 2-Oxoglutarate + H+, proton + O-Phospho-4-hydroxy-L-threonine in the chloroplast. O-Phospho-4-hydroxy-L-threonine:2-oxoglutarate aminotransferase (reversible), encoded by ATShahdara_2G17210.
- alpha-Ketoglutarate, 2-Oxoglutarate + H+, proton + O-Phospho-4-hydroxy-L-threonine => Glutamate + 2-Oxo-3-hydroxy-4-phosphobutanoate in the chloroplast. O-Phospho-4-hydroxy-L-threonine:2-oxoglutarate aminotransferase, encoded by ATShahdara_4G42630.
- Glutamate + 2-Oxo-3-hydroxy-4-phosphobutanoate => alpha-Ketoglutarate, 2-Oxoglutarate + H+, proton + O-Phospho-4-hydroxy-L-threonine in the chloroplast. O-Phospho-4-hydroxy-L-threonine:2-oxoglutarate aminotransferase (reversible), encoded by ATShahdara_4G42630.
- Orthophosphate + 2 H+, proton + 4-Hydroxy-L-threonine => H2O, water + O-Phospho-4-hydroxy-L-threonine in the chloroplast. O-Phospho-4-hydroxy-L-threonine phospho-lyase (adding water) (reversible), encoded by ATShahdara_1G65120.
- H2O, water + O-Phospho-4-hydroxy-L-threonine => Orthophosphate + 2 H+, proton + 4-Hydroxy-L-threonine in the chloroplast. O-Phospho-4-hydroxy-L-threonine phospho-lyase (adding water), encoded by ATShahdara_1G65120.
- Orthophosphate + 2 H+, proton + 4-Hydroxy-L-threonine => H2O, water + O-Phospho-4-hydroxy-L-threonine in the chloroplast. O-Phospho-4-hydroxy-L-threonine phospho-lyase (adding water) (reversible), encoded by ATShahdara_4G36810.
- H2O, water + O-Phospho-4-hydroxy-L-threonine => Orthophosphate + 2 H+, proton + 4-Hydroxy-L-threonine in the chloroplast. O-Phospho-4-hydroxy-L-threonine phospho-lyase (adding water), encoded by ATShahdara_4G36810.

Subsystem: Vitamin B6 metabolism